A KEGG organism pathway
Organism: Paenibacillus polymyxa E681 (Prokaryotes > Bacteria > Bacilli > Paenibacillus)
Projected from a reference pathway through KEGG orthologs, so not all of it need apply to this organism.

Reactions:
- Phosphoenolpyruvate <=> 3-Phosphonopyruvate (R00661, EC 5.4.2.9). Catalysed by phosphoenolpyruvate phosphomutase: PPE_04396, PPE_04791.
- 3-Phosphonopyruvate => Phosphonoacetaldehyde. 3-Phosphonopyruvate <=> Phosphonoacetaldehyde + CO2 (R04053, EC 4.1.1.82). Catalysed by phosphonopyruvate decarboxylase: PPE_04395, PPE_04790.
- Phosphonoacetaldehyde => Acetaldehyde. Phosphonoacetaldehyde + H2O <=> Acetaldehyde + Orthophosphate (R00747, EC 3.11.1.1). Catalysed by phosphonoacetaldehyde hydrolase: PPE_00475.
- alpha-D-Ribose 1,2-cyclic phosphate 5-phosphate => D-Ribose 1,5-bisphosphate. alpha-D-Ribose 1,2-cyclic phosphate 5-phosphate + H2O <=> D-Ribose 1,5-bisphosphate (R10205, EC 3.1.4.55). Catalysed by phosphoribosyl 1,2-cyclic phosphate phosphodiesterase: PPE_01277.
- 2-Aminoethylphosphonate => Phosphonoacetaldehyde. 2-Aminoethylphosphonate + Pyruvate <=> Phosphonoacetaldehyde + L-Alanine (R04152, EC 2.6.1.37). Catalysed by 2-aminoethylphosphonate-pyruvate transaminase: PPE_04393, PPE_04789.

This pathway is Phosphonate and phosphinate metabolism - Paenibacillus polymyxa E681.
KEGG pathway ppy00440
Class: Metabolism > Metabolism of other amino acids

Natural products containing carbon-phosphorous bonds, so-called C-P compounds, are derivatives of phosphonate and phosphinate with substitution of alkyl group for hydrogen of phosphorus-hydrogen bonds. C-P compounds have been found in many organisms, but only protists and bacteria, mostly Actinobacteria, have biosynthetic capacity. A common reaction in the biosynthetic pathway is C-P bond forming reaction from phosphoenolpyruvate (PEP) to phosphonopyruvate (PnPy) catalyzed by PEP phosphomutase. 2-Aminoethylphosphonate (AEP) is the most abundant C-P compound in the natural world. AEP derivatives include phosphonoprotein, phosphonoglycan, and phosphonolipid. Other known C-P compounds are bioactive substances used in medicine (antibiotics) and agriculture (herbicide) such as fosfomycin, FR-33289, rhizocticin, and bialaphos.
